Path2Models BMID000000141106: Propanoate metabolism
Organism: Shewanella woodyi (strain ATCC 51908 / MS32)
21 reactions and 27 genes.
The model assigns no subsystems; reactions are grouped by the KEGG pathway of their KEGG reaction, so a group may be only a fragment of its pathway. Arrows are two-way because the pipeline did not curate directions.

1. Acetyl-CoA:acetyl-CoA C-acetyltransferase, EC 2.3.1.16, 2.3.1.9
   CoA + acetoacetyl-CoA(4-) <-> 2 acetyl-CoA(4-)  (intracellular)
   Genes: Swoo_3202

2. 3-Oxopropanoate:NAD+ oxidoreductase (decarboxylating, CoA-acetylating), EC 1.2.1.-, 1.2.1.18, 1.2.1.27
   CoA + 3-oxopropanoate + NAD(+) <-> NADH(2-) + CO(2) + acetyl-CoA(4-)  (intracellular)
   Genes: Swoo_1113 or Swoo_3201 or MetaCyc_GI2C_1130_MONOMER or MetaCyc_GI2C_3303_MONOMER

3. 3-Oxopropanoate:NADP+ oxidoreductase (decarboxylating, CoA-acetylating), EC 1.2.1.-, 1.2.1.18
   CO(2) + acetyl-CoA(4-) + NADPH <-> CoA + 3-oxopropanoate + NADP(+)  (intracellular)
   Genes: Swoo_1113 or Swoo_3201

4. L-Alanine:3-oxopropanoate aminotransferase, EC 2.6.1.18
   3-oxopropanoate + L-alanine zwitterion <-> beta-alanine zwitterion + pyruvate  (intracellular)
   Genes: Swoo_1114 or Swoo_3862 or MetaCyc_GI2C_1131_MONOMER

5. beta-alanine:2-oxoglutarate aminotransferase, EC 2.6.1.19, 2.6.1.55
   3-oxopropanoate + L-glutamate <-> beta-alanine zwitterion + 2-oxoglutarate  (intracellular)
   Genes: Swoo_3862 or Swoo_1114

6. (2S,3R)-3-hydroxybutane-1,2,3-tricarboxylate pyruvate-lyase (succinate-forming), EC 4.1.3.30
   pyruvate + succinate(2-) <-> (2S,3R)-3-hydroxybutane-1,2,3-tricarboxylate  (intracellular)
   Genes: Swoo_2499 or MetaCyc_GI2C_2566_MONOMER

7. (2S,3R)-3-Hydroxybutane-1,2,3-tricarboxylate hydro-lyase, EC 4.2.1.99
   (2S,3R)-3-hydroxybutane-1,2,3-tricarboxylate <-> (Z)-but-2-ene-1,2,3-tricarboxylate + H2O  (intracellular)
   Genes: Swoo_0285 or MetaCyc_GI2C_294_MONOMER

8. 3-oxopropanoate:NADP+ oxidoreductase (CoA-malonylating), EC 1.2.1.-, 1.2.1.18, 1.2.1.75
   H(+) + malonyl-CoA(5-) + NADPH <-> CoA + 3-oxopropanoate + NADP(+)  (intracellular)
   Genes: Swoo_1113 or Swoo_3201

9. Acetyl-CoA:carbon-dioxide ligase (ADP-forming), EC 6.4.1.2
   H(+) + malonyl-CoA(5-) + ADP + phosphate <-> acetyl-CoA(4-) + ATP + bicarbonate  (intracellular)
   Genes: Swoo_0544 or Swoo_0545

10. (S)-Methylmalonate semialdehyde:NAD+ oxidoreductase (CoA-propanoylating), EC 1.2.1.27
   CoA + NAD(+) + (S)-methylmalonate semialdehyde <-> NADH(2-) + CO(2) + propionyl-CoA(4-)  (intracellular)
   Genes: Swoo_1113 or Swoo_3201

11. 3-Oxopropanoate:NAD+ oxidoreductase (decarboxylating, CoA-acetylating), EC 1.2.1.18
   H(+) + NADH(2-) + (R)-methylmalonyl-CoA(5-) <-> CoA + NAD(+) + (S)-methylmalonate semialdehyde  (intracellular)
   Genes: Swoo_1113 or Swoo_3201

12. Propane-1,3-diol:NAD+ 1-oxidoreductase, EC 1.1.1.1, 1.1.1.202
   H(+) + NADH(2-) + propanal <-> propan-1-ol + NAD(+)  (intracellular)
   Genes: MetaCyc_GI2C_2294_MONOMER or MetaCyc_GI2C_3065_MONOMER or MetaCyc_GI2C_3479_MONOMER

13. propanoyl-CoA:phosphate propanoyltransferase, EC 2.3.1.8, 2.3.1.n10
   CoA + propanoyl phosphate <-> propionyl-CoA(4-) + phosphate  (intracellular)
   Genes: Swoo_2887

14. propanoyl-CoA:formate C-propanoyltransferase, EC 2.3.1.54
   formate + propionyl-CoA(4-) <-> CoA + 2-oxobutanoate  (intracellular)
   Genes: Swoo_2883

15. Propionyladenylate:CoA propionyltransferase, EC 6.2.1.1, 6.2.1.17
   H(+) + AMP + propionyl-CoA(4-) <-> CoA + propanoyl-AMP(1-)  (intracellular)
   Genes: Swoo_3221 or Swoo_2725

16. ATP:propanoate adenylyltransferase, EC 2.8.3.1, 6.2.1.1, 6.2.1.17
   H(+) + ATP + propionate <-> diphosphate(3-) + propanoyl-AMP(1-)  (intracellular)
   Genes: Swoo_3221 or Swoo_2725

17. propanoyl-CoA:oxaloacetate C-propanoyltransferase (thioester-hydrolysing, 1-carboxyethyl-forming), EC 2.3.3.5, 4.1.3.31
   H2O + oxaloacetate + propionyl-CoA(4-) <-> H(+) + (2R,3S)-2-methylcitrate + CoA  (intracellular)
   Genes: Swoo_2498

18. 3-Hydroxypropionyl-CoA hydro-lyase, EC 4.2.1.116, 4.2.1.17
   H2O + acryloyl-CoA(4-) <-> 3-hydroxypropanoyl-CoA(4-)  (intracellular)
   Genes: Swoo_0021 or Swoo_3026

19. ATP:propanoate phosphotransferase, EC 2.7.2.1, 2.7.2.15
   ATP + propionate <-> propanoyl phosphate + ADP  (intracellular)
   Genes: Swoo_2886

20. Succinate:CoA ligase (ADP-forming), EC 6.2.1.4, 6.2.1.5
   ADP + phosphate + succinyl-CoA(5-) <-> CoA + succinate(2-) + ATP  (intracellular)
   Genes: Swoo_1839 or Swoo_1840

21. Succinate:CoA ligase (GDP-forming), EC 6.2.1.4
   H(+) + CoA + succinate(2-) + GTP <-> GDP(2-) + phosphate + succinyl-CoA(5-)  (intracellular)
   Genes: Swoo_1839 or Swoo_1840